Generic genome-scale metabolic model of Homo sapiens (QuantitativeBiology/ai-hackathon-humangem): Pool reactions (part 1 of 2)
Organism: Homo sapiens
48 reactions and 11 genes.

1. 1-acylglycerol acylhydrolase, EC 3.1.1.23
   1-acylglycerol-VLDL pool + H2O => fatty acid-VLDL pool + glycerol  (cytosol)
   Genes: MGLL or ABHD12 or ABHD6

2. fatty acid-uptake pool formation
   0.5 fatty acid-chylomicron pool + 0.5 fatty acid-VLDL pool => fatty acid-uptake pool  (extracellular)

3. (10Z)-heptadecenoic acid formation
   fatty acid-uptake pool => 0.0001 (10Z)-heptadecenoic acid + 0.0001 (11Z,14Z)-eicosadienoic acid + 0.0001 (11Z,14Z,17Z)-eicosatrienoic acid + 0.0001 (13Z)-eicosenoic acid + 0.0001 (13Z)-octadecenoic acid + 0.0001 (13Z,16Z)-docosadienoic acid + 0.0001 (4Z,7Z,10Z,13Z,16Z)-DPA + 0.0001 (6Z,9Z)-octadecadienoic acid + 0.0001 (6Z,9Z,12Z,15Z,18Z)-TPA + 0.0001 (6Z,9Z,12Z,15Z,18Z,21Z)-THA + 0.0001 (7Z)-octadecenoic acid + 0.0001 (7Z)-tetradecenoic acid + 0.0001 (9E)-tetradecenoic acid + 0.0001 (9Z,12Z,15Z,18Z)-TTA + 0.0001 (9Z,12Z,15Z,18Z,21Z)-TPA + 0.0001 10,13,16,19-docosatetraenoic acid + 0.0001 (10Z,13Z,16Z)-docosatrienoic acid + 0.0001 12,15,18,21-tetracosatetraenoic acid + 0.0001 13,16,19-docosatrienoic acid + 0.0001 7-palmitoleic acid + 0.0001 8,11-eicosadienoic acid + 0.0001 9-eicosenoic acid + 0.0001 9-heptadecylenic acid + 0.0001 adrenic acid + 0.0082 arachidonate + 0.0001 behenic acid + 0.0001 cerotic acid + 0.0001 cis-cetoleic acid + 0.0001 cis-erucic acid + 0.0001 cis-gondoic acid + 0.0001 cis-vaccenic acid + 0.0041 DHA + 0.002 dihomo-gamma-linolenate + 0.0001 DPA + 0.0001 eicosanoate + 0.0001 elaidate + 0.001 EPA + 0.0001 gamma-linolenate + 0.0001 heneicosanoic acid + 0.0001 lauric acid + 0.0001 lignocerate + 0.1535 linoleate + 0.0092 linolenate + 0.0001 margaric acid + 0.0001 mead acid + 0.0338 myristic acid + 0.0001 nervonic acid + 0.0001 nonadecylic acid + 0.3837 oleate + 0.0001 omega-3-arachidonic acid + 0.3015 palmitate + 0.0522 palmitolate + 0.0001 pentadecylic acid + 0.0001 physeteric acid + 0.046 stearate + 0.0001 stearidonic acid + 0.0001 tricosanoic acid + 0.0001 tridecylic acid + 0.0001 ximenic acid  (extracellular)

4. lipoprotein lipase (HDL), EC 3.1.1.34
   HDL => 20 cholesterol + 160 cholesterol-ester pool + HDL remnant  (extracellular)
   Genes: LPL

5. lipoprotein lipase (LDL), EC 3.1.1.34
   LDL => 680 cholesterol + 1515 cholesterol-ester pool + LDL remnant  (extracellular)
   Genes: LPL

6. lipid droplet formation
   0.19 1,2-diacylglycerol-LD-TAG pool + 0.0014 1-acyl-PE pool + 0.0024 1-radyl-2-acyl-sn-glycero-3-phosphocholine + 0.0006 2-lysolecithin pool + 0.005 cholesterol + 0.34 cholesterol-ester pool + 0.0008 O-1-alk-1-enyl-2-acyl-sn-glycero-3-phosphoethanolamine + 0.0092 PC-LD pool + 0.0034 PE-LD pool + 0.0016 PI pool + 0.0002 PS-LD pool + 0.0004 SM pool + 0.44 TAG-LD pool + 0.005 fatty acid pool => lipid droplet  (cytosol)
   Genes: PLIN3 or FITM1 or PLIN2 or PLIN1 or PLIN4 or BSCL2 or FITM2

7. phospholipids extracellular pool formation
   2 bile-PC pool + PC-LD pool + PE-LD pool => phospholipids extracellular pool  (extracellular)

8. (10Z)-heptadecenoic acid formation
   fatty acid-LD-TG1 pool (liver tissue) => 0.0001 (10Z)-heptadecenoic acid + 0.0001 (11Z,14Z)-eicosadienoic acid + 0.0001 (11Z,14Z,17Z)-eicosatrienoic acid + 0.0001 (13Z)-eicosenoic acid + 0.0001 (13Z)-octadecenoic acid + 0.0001 (13Z,16Z)-docosadienoic acid + 0.0001 (4Z,7Z,10Z,13Z,16Z)-DPA + 0.0001 (6Z,9Z)-octadecadienoic acid + 0.0001 (6Z,9Z,12Z,15Z,18Z)-TPA + 0.0001 (6Z,9Z,12Z,15Z,18Z,21Z)-THA + 0.0001 (7Z)-octadecenoic acid + 0.0001 (7Z)-tetradecenoic acid + 0.0001 (9E)-tetradecenoic acid + 0.0001 (9Z,12Z,15Z,18Z)-TTA + 0.0001 (9Z,12Z,15Z,18Z,21Z)-TPA + 0.0001 10,13,16,19-docosatetraenoic acid + 0.0001 (10Z,13Z,16Z)-docosatrienoic acid + 0.0001 12,15,18,21-tetracosatetraenoic acid + 0.0001 13,16,19-docosatrienoic acid + 0.0001 7-palmitoleic acid + 0.0001 8,11-eicosadienoic acid + 0.0001 9-eicosenoic acid + 0.0001 9-heptadecylenic acid + 0.0001 adrenic acid + 0.0024 arachidonate + 0.0001 behenic acid + 0.0001 cerotic acid + 0.0001 cis-cetoleic acid + 0.0001 cis-erucic acid + 0.0001 cis-gondoic acid + 0.0208 cis-vaccenic acid + 0.0005 DHA + 0.0013 dihomo-gamma-linolenate + 0.0017 DPA + 0.0001 eicosanoate + 0.0001 elaidate + 0.0013 EPA + 0.0048 gamma-linolenate + 0.0001 heneicosanoic acid + 0.0001 lauric acid + 0.0001 lignocerate + 0.0741 linoleate + 0.0037 linolenate + 0.0001 margaric acid + 0.0001 mead acid + 0.0096 myristic acid + 0.0001 nervonic acid + 0.0001 nonadecylic acid + 0.122 oleate + 0.0001 omega-3-arachidonic acid + 0.64 palmitate + 0.0286 palmitolate + 0.0001 pentadecylic acid + 0.0001 physeteric acid + 0.082 stearate + 0.0028 stearidonic acid + 0.0001 tricosanoic acid + 0.0001 tridecylic acid + 0.0001 ximenic acid  (cytosol)
   Evidence: PMID 16137923

9. (10Z)-heptadecenoic acid formation
   fatty acid-LD-PC pool (liver tissue) <=> 0.0005 (10Z)-heptadecenoic acid + 0.0005 (11Z,14Z)-eicosadienoic acid + 0.0005 (11Z,14Z,17Z)-eicosatrienoic acid + 0.0005 (13Z)-eicosenoic acid + 0.0005 (13Z)-octadecenoic acid + 0.0005 (13Z,16Z)-docosadienoic acid + 0.0039 (4Z,7Z,10Z,13Z,16Z)-DPA + 0.0005 (6Z,9Z)-octadecadienoic acid + 0.0005 (6Z,9Z,12Z,15Z,18Z)-TPA + 0.0005 (6Z,9Z,12Z,15Z,18Z,21Z)-THA + 0.0005 (7Z)-octadecenoic acid + 0.0005 (7Z)-tetradecenoic acid + 0.0005 (9E)-tetradecenoic acid + 0.0005 (9Z,12Z,15Z,18Z)-TTA + 0.0005 (9Z,12Z,15Z,18Z,21Z)-TPA + 0.0005 10,13,16,19-docosatetraenoic acid + 0.0005 (10Z,13Z,16Z)-docosatrienoic acid + 0.0005 12,15,18,21-tetracosatetraenoic acid + 0.0005 13,16,19-docosatrienoic acid + 0.0005 7-palmitoleic acid + 0.0005 8,11-eicosadienoic acid + 0.0005 9-eicosenoic acid + 0.0005 9-heptadecylenic acid + 0.0011 adrenic acid + 0.0709 arachidonate + 0.0005 behenic acid + 0.0005 cerotic acid + 0.0005 cis-cetoleic acid + 0.0005 cis-erucic acid + 0.0005 cis-gondoic acid + 0.0271 cis-vaccenic acid + 0.0252 DHA + 0.0228 dihomo-gamma-linolenate + 0.0056 DPA + 0.0005 eicosanoate + 0.0005 elaidate + 0.0109 EPA + 0.0036 gamma-linolenate + 0.0005 heneicosanoic acid + 0.0005 lauric acid + 0.0005 lignocerate + 0.2479 linoleate + 0.0047 linolenate + 0.0005 margaric acid + 0.0005 mead acid + 0.0054 myristic acid + 0.0005 nervonic acid + 0.0005 nonadecylic acid + 0.1143 oleate + 0.0178 omega-3-arachidonic acid + 0.2781 palmitate + 0.0105 palmitolate + 0.0005 pentadecylic acid + 0.0005 physeteric acid + 0.1271 stearate + 0.0026 stearidonic acid + 0.0005 tricosanoic acid + 0.0005 tridecylic acid + 0.0005 ximenic acid  (cytosol)
   Evidence: PMID 16137923

10. (10Z)-heptadecenoic acid formation
   fatty acid-LD-SM pool (liver tissue) <=> 0.002 (10Z)-heptadecenoic acid + 0.002 (11Z,14Z)-eicosadienoic acid + 0.002 (11Z,14Z,17Z)-eicosatrienoic acid + 0.002 (13Z)-eicosenoic acid + 0.002 (13Z)-octadecenoic acid + 0.002 (13Z,16Z)-docosadienoic acid + 0.002 (4Z,7Z,10Z,13Z,16Z)-DPA + 0.002 (6Z,9Z)-octadecadienoic acid + 0.002 (6Z,9Z,12Z,15Z,18Z)-TPA + 0.002 (6Z,9Z,12Z,15Z,18Z,21Z)-THA + 0.002 (7Z)-octadecenoic acid + 0.002 (7Z)-tetradecenoic acid + 0.002 (9E)-tetradecenoic acid + 0.002 (9Z,12Z,15Z,18Z)-TTA + 0.002 (9Z,12Z,15Z,18Z,21Z)-TPA + 0.002 10,13,16,19-docosatetraenoic acid + 0.002 (10Z,13Z,16Z)-docosatrienoic acid + 0.002 12,15,18,21-tetracosatetraenoic acid + 0.002 13,16,19-docosatrienoic acid + 0.002 7-palmitoleic acid + 0.002 8,11-eicosadienoic acid + 0.002 9-eicosenoic acid + 0.002 9-heptadecylenic acid + 0.002 adrenic acid + 0.0136 arachidonate + 0.002 behenic acid + 0.002 cerotic acid + 0.002 cis-cetoleic acid + 0.002 cis-erucic acid + 0.002 cis-gondoic acid + 0.0453 cis-vaccenic acid + 0.003 DHA + 0.002 dihomo-gamma-linolenate + 0.002 DPA + 0.002 eicosanoate + 0.002 elaidate + 0.0068 EPA + 0.002 gamma-linolenate + 0.002 heneicosanoic acid + 0.002 lauric acid + 0.002 lignocerate + 0.025 linoleate + 0.0075 linolenate + 0.002 margaric acid + 0.002 mead acid + 0.011 myristic acid + 0.002 nervonic acid + 0.002 nonadecylic acid + 0.061 oleate + 0.002 omega-3-arachidonic acid + 0.557 palmitate + 0.0358 palmitolate + 0.002 pentadecylic acid + 0.002 physeteric acid + 0.138 stearate + 0.002 stearidonic acid + 0.002 tricosanoic acid + 0.002 tridecylic acid + 0.002 ximenic acid  (cytosol)
   Evidence: PMID 16137923

11. Fatty acid pool formation and breakdown
   fatty acid pool <=> 0.0004 (10Z)-heptadecenoic acid + 0.0004 (11Z,14Z)-eicosadienoic acid + 0.0004 (11Z,14Z,17Z)-eicosatrienoic acid + 0.0004 (13Z)-eicosenoic acid + 0.0004 (13Z)-octadecenoic acid + 0.0004 (13Z,16Z)-docosadienoic acid + 0.0038 (4Z,7Z,10Z,13Z,16Z)-DPA + 0.0004 (6Z,9Z)-octadecadienoic acid + 0.0004 (6Z,9Z,12Z,15Z,18Z)-TPA + 0.0004 (6Z,9Z,12Z,15Z,18Z,21Z)-THA + 0.0004 (7Z)-octadecenoic acid + 0.0004 (7Z)-tetradecenoic acid + 0.0004 (9E)-tetradecenoic acid + 0.0004 (9Z,12Z,15Z,18Z)-TTA + 0.0004 (9Z,12Z,15Z,18Z,21Z)-TPA + 0.0004 10,13,16,19-docosatetraenoic acid + 0.0004 (10Z,13Z,16Z)-docosatrienoic acid + 0.0004 12,15,18,21-tetracosatetraenoic acid + 0.0004 13,16,19-docosatrienoic acid + 0.0004 7-palmitoleic acid + 0.0004 8,11-eicosadienoic acid + 0.0004 9-eicosenoic acid + 0.0004 9-heptadecylenic acid + 0.0014 adrenic acid + 0.1083 arachidonate + 0.0004 behenic acid + 0.0004 cerotic acid + 0.0004 cis-cetoleic acid + 0.0004 cis-erucic acid + 0.0004 cis-gondoic acid + 0.025 cis-vaccenic acid + 0.0278 DHA + 0.0215 dihomo-gamma-linolenate + 0.0059 DPA + 0.0004 eicosanoate + 0.0004 elaidate + 0.0116 EPA + 0.0029 gamma-linolenate + 0.0004 heneicosanoic acid + 0.0004 lauric acid + 0.0004 lignocerate + 0.1915 linoleate + 0.0084 linolenate + 0.0004 margaric acid + 0.0004 mead acid + 0.0133 myristic acid + 0.0004 nervonic acid + 0.0004 nonadecylic acid + 0.1545 oleate + 0.0115 omega-3-arachidonic acid + 0.222 palmitate + 0.0219 palmitolate + 0.0004 pentadecylic acid + 0.0004 physeteric acid + 0.1498 stearate + 0.0025 stearidonic acid + 0.0004 tricosanoic acid + 0.0004 tridecylic acid + 0.0004 ximenic acid  (cytosol)

12. (10Z)-heptadecenoic acid formation
   fatty acid-LD-TG2 pool (liver tissue) => 0.0001 (10Z)-heptadecenoic acid + 0.0001 (11Z,14Z)-eicosadienoic acid + 0.0001 (11Z,14Z,17Z)-eicosatrienoic acid + 0.0001 (13Z)-eicosenoic acid + 0.0001 (13Z)-octadecenoic acid + 0.0001 (13Z,16Z)-docosadienoic acid + 0.0016 (4Z,7Z,10Z,13Z,16Z)-DPA + 0.0001 (6Z,9Z)-octadecadienoic acid + 0.0001 (6Z,9Z,12Z,15Z,18Z)-TPA + 0.0001 (6Z,9Z,12Z,15Z,18Z,21Z)-THA + 0.0001 (7Z)-octadecenoic acid + 0.0001 (7Z)-tetradecenoic acid + 0.0001 (9E)-tetradecenoic acid + 0.0001 (9Z,12Z,15Z,18Z)-TTA + 0.0001 (9Z,12Z,15Z,18Z,21Z)-TPA + 0.0001 10,13,16,19-docosatetraenoic acid + 0.0001 (10Z,13Z,16Z)-docosatrienoic acid + 0.0001 12,15,18,21-tetracosatetraenoic acid + 0.0001 13,16,19-docosatrienoic acid + 0.0001 7-palmitoleic acid + 0.0001 8,11-eicosadienoic acid + 0.0001 9-eicosenoic acid + 0.0001 9-heptadecylenic acid + 0.0032 adrenic acid + 0.0521 arachidonate + 0.0001 behenic acid + 0.0001 cerotic acid + 0.0001 cis-cetoleic acid + 0.0001 cis-erucic acid + 0.0001 cis-gondoic acid + 0.0217 cis-vaccenic acid + 0.0081 DHA + 0.0023 dihomo-gamma-linolenate + 0.0018 DPA + 0.0001 eicosanoate + 0.0001 elaidate + 0.0003 EPA + 0.003 gamma-linolenate + 0.0001 heneicosanoic acid + 0.0001 lauric acid + 0.0001 lignocerate + 0.281 linoleate + 0.0119 linolenate + 0.0001 margaric acid + 0.0001 mead acid + 0.0024 myristic acid + 0.0001 nervonic acid + 0.0001 nonadecylic acid + 0.4226 oleate + 0.0001 omega-3-arachidonic acid + 0.12 palmitate + 0.0229 palmitolate + 0.0001 pentadecylic acid + 0.0001 physeteric acid + 0.0384 stearate + 0.0025 stearidonic acid + 0.0001 tricosanoic acid + 0.0001 tridecylic acid + 0.0001 ximenic acid  (cytosol)
   Evidence: PMID 16137923

13. (10Z)-heptadecenoic acid formation
   fatty acid-LD-TG3 pool (liver tissue) => 0.0001 (10Z)-heptadecenoic acid + 0.0001 (11Z,14Z)-eicosadienoic acid + 0.0001 (11Z,14Z,17Z)-eicosatrienoic acid + 0.0001 (13Z)-eicosenoic acid + 0.0001 (13Z)-octadecenoic acid + 0.0001 (13Z,16Z)-docosadienoic acid + 0.0011 (4Z,7Z,10Z,13Z,16Z)-DPA + 0.0001 (6Z,9Z)-octadecadienoic acid + 0.0001 (6Z,9Z,12Z,15Z,18Z)-TPA + 0.0001 (6Z,9Z,12Z,15Z,18Z,21Z)-THA + 0.0001 (7Z)-octadecenoic acid + 0.0001 (7Z)-tetradecenoic acid + 0.0001 (9E)-tetradecenoic acid + 0.0001 (9Z,12Z,15Z,18Z)-TTA + 0.0001 (9Z,12Z,15Z,18Z,21Z)-TPA + 0.0001 10,13,16,19-docosatetraenoic acid + 0.0001 (10Z,13Z,16Z)-docosatrienoic acid + 0.0001 12,15,18,21-tetracosatetraenoic acid + 0.0001 13,16,19-docosatrienoic acid + 0.0001 7-palmitoleic acid + 0.0001 8,11-eicosadienoic acid + 0.0001 9-eicosenoic acid + 0.0001 9-heptadecylenic acid + 0.0022 adrenic acid + 0.0264 arachidonate + 0.0001 behenic acid + 0.0001 cerotic acid + 0.0001 cis-cetoleic acid + 0.0001 cis-erucic acid + 0.0001 cis-gondoic acid + 0.0194 cis-vaccenic acid + 0.0221 DHA + 0.0141 dihomo-gamma-linolenate + 0.0038 DPA + 0.0001 eicosanoate + 0.0001 elaidate + 0.0035 EPA + 0.0081 gamma-linolenate + 0.0001 heneicosanoic acid + 0.0001 lauric acid + 0.0001 lignocerate + 0.278 linoleate + 0.0023 linolenate + 0.0001 margaric acid + 0.0001 mead acid + 0.003 myristic acid + 0.0001 nervonic acid + 0.0001 nonadecylic acid + 0.4519 oleate + 0.0001 omega-3-arachidonic acid + 0.0849 palmitate + 0.014 palmitolate + 0.0001 pentadecylic acid + 0.0001 physeteric acid + 0.0584 stearate + 0.0026 stearidonic acid + 0.0001 tricosanoic acid + 0.0001 tridecylic acid + 0.0001 ximenic acid  (cytosol)
   Evidence: PMID 16137923

14. (10Z)-heptadecenoic acid formation
   fatty acid-LD-PE pool (liver tissue) => 0.0005 (10Z)-heptadecenoic acid + 0.0005 (11Z,14Z)-eicosadienoic acid + 0.0005 (11Z,14Z,17Z)-eicosatrienoic acid + 0.0005 (13Z)-eicosenoic acid + 0.0005 (13Z)-octadecenoic acid + 0.0005 (13Z,16Z)-docosadienoic acid + 0.0052 (4Z,7Z,10Z,13Z,16Z)-DPA + 0.0005 (6Z,9Z)-octadecadienoic acid + 0.0005 (6Z,9Z,12Z,15Z,18Z)-TPA + 0.0005 (6Z,9Z,12Z,15Z,18Z,21Z)-THA + 0.0005 (7Z)-octadecenoic acid + 0.0005 (7Z)-tetradecenoic acid + 0.0005 (9E)-tetradecenoic acid + 0.0005 (9Z,12Z,15Z,18Z)-TTA + 0.0005 (9Z,12Z,15Z,18Z,21Z)-TPA + 0.0005 10,13,16,19-docosatetraenoic acid + 0.0005 (10Z,13Z,16Z)-docosatrienoic acid + 0.0005 12,15,18,21-tetracosatetraenoic acid + 0.0005 13,16,19-docosatrienoic acid + 0.0005 7-palmitoleic acid + 0.0005 8,11-eicosadienoic acid + 0.0005 9-eicosenoic acid + 0.0005 9-heptadecylenic acid + 0.0007 adrenic acid + 0.2125 arachidonate + 0.0005 behenic acid + 0.0005 cerotic acid + 0.0005 cis-cetoleic acid + 0.0005 cis-erucic acid + 0.0005 cis-gondoic acid + 0.0285 cis-vaccenic acid + 0.0459 DHA + 0.0411 dihomo-gamma-linolenate + 0.0067 DPA + 0.0005 eicosanoate + 0.0005 elaidate + 0.0221 EPA + 0.0011 gamma-linolenate + 0.0005 heneicosanoic acid + 0.0005 lauric acid + 0.0005 lignocerate + 0.1312 linoleate + 0.0166 linolenate + 0.0005 margaric acid + 0.0005 mead acid + 0.0319 myristic acid + 0.0005 nervonic acid + 0.0005 nonadecylic acid + 0.0619 oleate + 0.0163 omega-3-arachidonic acid + 0.1243 palmitate + 0.0327 palmitolate + 0.0005 pentadecylic acid + 0.0005 physeteric acid + 0.1983 stearate + 0.0025 stearidonic acid + 0.0005 tricosanoic acid + 0.0005 tridecylic acid + 0.0005 ximenic acid  (cytosol)
   Evidence: PMID 16137923

15. (10Z)-heptadecenoic acid formation
   fatty acid-LD-PS pool (liver tissue) => 0.0005 (10Z)-heptadecenoic acid + 0.0005 (11Z,14Z)-eicosadienoic acid + 0.0005 (11Z,14Z,17Z)-eicosatrienoic acid + 0.0005 (13Z)-eicosenoic acid + 0.0005 (13Z)-octadecenoic acid + 0.0005 (13Z,16Z)-docosadienoic acid + 0.0055 (4Z,7Z,10Z,13Z,16Z)-DPA + 0.0005 (6Z,9Z)-octadecadienoic acid + 0.0005 (6Z,9Z,12Z,15Z,18Z)-TPA + 0.0005 (6Z,9Z,12Z,15Z,18Z,21Z)-THA + 0.0005 (7Z)-octadecenoic acid + 0.0005 (7Z)-tetradecenoic acid + 0.0005 (9E)-tetradecenoic acid + 0.0005 (9Z,12Z,15Z,18Z)-TTA + 0.0005 (9Z,12Z,15Z,18Z,21Z)-TPA + 0.0005 10,13,16,19-docosatetraenoic acid + 0.0005 (10Z,13Z,16Z)-docosatrienoic acid + 0.0005 12,15,18,21-tetracosatetraenoic acid + 0.0005 13,16,19-docosatrienoic acid + 0.0005 7-palmitoleic acid + 0.0005 8,11-eicosadienoic acid + 0.0005 9-eicosenoic acid + 0.0005 9-heptadecylenic acid + 0.0043 adrenic acid + 0.2005 arachidonate + 0.0005 behenic acid + 0.0005 cerotic acid + 0.0005 cis-cetoleic acid + 0.0005 cis-erucic acid + 0.0005 cis-gondoic acid + 0.0131 cis-vaccenic acid + 0.0931 DHA + 0.0089 dihomo-gamma-linolenate + 0.0329 DPA + 0.0005 eicosanoate + 0.0005 elaidate + 0.0286 EPA + 0.0011 gamma-linolenate + 0.0005 heneicosanoic acid + 0.0005 lauric acid + 0.0005 lignocerate + 0.0177 linoleate + 0.0035 linolenate + 0.0005 margaric acid + 0.0005 mead acid + 0.0055 myristic acid + 0.0005 nervonic acid + 0.0005 nonadecylic acid + 0.0323 oleate + 0.0174 omega-3-arachidonic acid + 0.0337 palmitate + 0.0058 palmitolate + 0.0005 pentadecylic acid + 0.0005 physeteric acid + 0.4731 stearate + 0.0025 stearidonic acid + 0.0005 tricosanoic acid + 0.0005 tridecylic acid + 0.0005 ximenic acid  (cytosol)
   Evidence: PMID 16137923

16. (10Z)-heptadecenoic acid formation
   fatty acid-LD-PI pool (liver tissue) => 0.0005 (10Z)-heptadecenoic acid + 0.0005 (11Z,14Z)-eicosadienoic acid + 0.0005 (11Z,14Z,17Z)-eicosatrienoic acid + 0.0005 (13Z)-eicosenoic acid + 0.0005 (13Z)-octadecenoic acid + 0.0005 (13Z,16Z)-docosadienoic acid + 0.0124 (4Z,7Z,10Z,13Z,16Z)-DPA + 0.0005 (6Z,9Z)-octadecadienoic acid + 0.0005 (6Z,9Z,12Z,15Z,18Z)-TPA + 0.0005 (6Z,9Z,12Z,15Z,18Z,21Z)-THA + 0.0005 (7Z)-octadecenoic acid + 0.0005 (7Z)-tetradecenoic acid + 0.0005 (9E)-tetradecenoic acid + 0.0005 (9Z,12Z,15Z,18Z)-TTA + 0.0005 (9Z,12Z,15Z,18Z,21Z)-TPA + 0.0005 10,13,16,19-docosatetraenoic acid + 0.0005 (10Z,13Z,16Z)-docosatrienoic acid + 0.0005 12,15,18,21-tetracosatetraenoic acid + 0.0005 13,16,19-docosatrienoic acid + 0.0005 7-palmitoleic acid + 0.0005 8,11-eicosadienoic acid + 0.0005 9-eicosenoic acid + 0.0005 9-heptadecylenic acid + 0.0031 adrenic acid + 0.2118 arachidonate + 0.0005 behenic acid + 0.0005 cerotic acid + 0.0005 cis-cetoleic acid + 0.0005 cis-erucic acid + 0.0005 cis-gondoic acid + 0.0266 cis-vaccenic acid + 0.0269 DHA + 0.0228 dihomo-gamma-linolenate + 0.0101 DPA + 0.0005 eicosanoate + 0.0005 elaidate + 0.0043 EPA + 0.0012 gamma-linolenate + 0.0005 heneicosanoic acid + 0.0005 lauric acid + 0.0005 lignocerate + 0.0678 linoleate + 0.0019 linolenate + 0.0005 margaric acid + 0.0005 mead acid + 0.0056 myristic acid + 0.0005 nervonic acid + 0.0005 nonadecylic acid + 0.136 oleate + 0.0179 omega-3-arachidonic acid + 0.0678 palmitate + 0.0053 palmitolate + 0.0005 pentadecylic acid + 0.0005 physeteric acid + 0.3553 stearate + 0.0027 stearidonic acid + 0.0005 tricosanoic acid + 0.0005 tridecylic acid + 0.0005 ximenic acid  (cytosol)
   Evidence: PMID 16137923

17. (2E)-dodecenoyl-CoA formation
   4(R)-hydroxy-dodec-(6Z)-enoate + CoA => (2E)-dodecenoyl-CoA + H+ + O2  (mitochondria)

18. (2E)-dodecenoyl-CoA formation
   4(S)-hydroxy-dodec-(6Z)-enoate + CoA => (2E)-dodecenoyl-CoA + H+ + O2  (mitochondria)

19. apoA1 formation
   HDL remnant => 2 apoA1 + 30 H+ + 90 PC-LD pool + 25 PE-LD pool + 30 PS-LD pool + 75 SM pool  (lysosome)

20. HDL formation
   2 apoA1 + 20 cholesterol + 160 cholesterol-ester pool + 30 H+ + 90 PC-LD pool + 25 PE-LD pool + 30 PS-LD pool + 75 SM pool => HDL  (endoplasmic reticulum)

21. 2-lysolecithin pool formation
   LDL remnant => 25 2-lysolecithin pool + apoB100 + 110 CDP-diacylglycerol-LD-PI pool + 220 H+ + 425 PC-LD pool + 30 PE-LD pool + 160 SM pool  (lysosome)

22. LDL formation
   25 2-lysolecithin pool + apoB100 + 110 CDP-diacylglycerol-LD-PI pool + 680 cholesterol + 1515 cholesterol-ester pool + 220 H+ + 425 PC-LD pool + 30 PE-LD pool + 160 SM pool => LDL  (endoplasmic reticulum)

23. 2-lysolecithin pool formation
   VLDL remnant => 165 2-lysolecithin pool + apoB100 + 7 apoE + 500 cholesterol + 1645 cholesterol-ester pool + H+ + 2165 PC-LD pool + 185 PE-LD pool + PI pool + 755 SM pool  (lysosome)

24. cholesterol-ester pool formation and breakdown
   cholesterol-ester pool <=> 0.0004 cholesterol-ester-10,13,16,19-docosa + 0.0004 cholesterol-ester-10,13,16-docosa + 0.0004 cholesterol-ester-10-hepta + 0.0004 cholesterol-ester-11,14,17-eico + 0.0004 cholesterol-ester-11,14-eicosa + 0.0004 cholesterol-ester-11-docose + 0.0004 cholesterol-ester-11-eico + 0.0004 cholesterol-ester-12,15,18,21-tetracosa + 0.0004 cholesterol-ester-13,16,19-doco + 0.0004 cholesterol-ester-13,16-docosa + 0.0004 cholesterol-ester-13-docose + 0.0004 cholesterol-ester-13-eicose + 0.0004 cholesterol-ester-13-octade + 0.0004 cholesterol-ester-15-tetra + 0.0278 cholesterol-ester-4,7,10,13,16,19-doco + 0.0038 cholesterol-ester-4,7,10,13,16-docosa + 0.0116 cholesteryl (5Z,8Z,11Z,14Z,17Z)-eicosapentaenoate + 0.0004 cholesterol-ester-5,8,11-eico + 0.0004 cholesterol-ester-5-tetra + 0.0004 cholesterol-ester-6,9,12,15,18,21-tetra + 0.0004 cholesterol-ester-6,9,12,15,18-tetraco + 0.0025 cholesterol-ester-6,9,12,15-octa + 0.0004 cholesterol-ester-6,9-octa + 0.0059 cholesterol-ester-7,10,13,16,19-docosa + 0.0014 cholesterol-ester-7,10,13,16-docosa + 0.0004 cholesterol-ester-7-hexa + 0.0004 cholesterol-ester-7-octade + 0.0004 cholesterol-ester-7-tetrade + 0.0115 cholesterol-ester-8,11,14,17-eico + 0.0004 cholesterol-ester-8,11-eico + 0.0004 cholesterol-ester-9,12,15,18,21-tetra + 0.0004 cholesterol-ester-9,12,15,18-tetraco + 0.0004 cholesterol-ester-9-eicose + 0.0004 cholesterol-ester-9-heptade + 0.0004 cholesterol-ester-9-octa + 0.0004 cholesterol-ester-9-tetrade + 0.1083 cholesterol-ester-arach + 0.025 cholesterol-ester-cis-vac + 0.0215 cholesterol-ester-dihomo-gamma + 0.0004 cholesterol-ester-docosa + 0.0004 cholesterol-ester-eico + 0.0029 cholesterol-ester-gamma-lin + 0.0004 cholesterol-ester-heneico + 0.0004 cholesterol-ester-hepta + 0.0004 cholesterol-ester-hexacosa + 0.0004 cholesterol-ester-hexecose + 0.0004 cholesterol-ester-laur + 0.1915 cholesterol-ester-lin + 0.0084 cholesterol-ester-linolen + 0.0133 cholesterol-ester-myrist + 0.0004 cholesterol-ester-nanode + 0.1545 cholesterol-ester-ol + 0.222 cholesterol-ester-palm + 0.0219 cholesterol-ester-palmn + 0.0004 cholesterol-ester-penta + 0.1498 cholesterol-ester-stea + 0.0004 cholesterol-ester-tetraco + 0.0004 cholesterol-ester-trico + 0.0004 cholesterol-ester-tridec  (lysosome)

25. VLDL formation
   165 2-lysolecithin pool + apoB100 + 7 apoE + 500 cholesterol + 1645 cholesterol-ester pool + H+ + 2165 PC-LD pool + 185 PE-LD pool + PI pool + 755 SM pool + 10385 TAG-VLDL pool => VLDL  (endoplasmic reticulum)

26. 2-lysolecithin pool formation
   chylomicron remnant => 2-lysolecithin pool + apoB48 + apoE + 2 cholesterol + 3 cholesterol-ester pool + 2 H+ + PC-LD pool + PE-LD pool + PI pool + PS-LD pool + SM pool + 90 TAG-chylomicron pool  (lysosome)

27. (10Z)-heptadecenoic acid formation
   fatty acid-LD-PC pool (liver tissue) => 0.0005 (10Z)-heptadecenoic acid + 0.0005 (11Z,14Z)-eicosadienoic acid + 0.0005 (11Z,14Z,17Z)-eicosatrienoic acid + 0.0005 (13Z)-eicosenoic acid + 0.0005 (13Z)-octadecenoic acid + 0.0005 (13Z,16Z)-docosadienoic acid + 0.0039 (4Z,7Z,10Z,13Z,16Z)-DPA + 0.0005 (6Z,9Z)-octadecadienoic acid + 0.0005 (6Z,9Z,12Z,15Z,18Z)-TPA + 0.0005 (6Z,9Z,12Z,15Z,18Z,21Z)-THA + 0.0005 (7Z)-octadecenoic acid + 0.0005 (7Z)-tetradecenoic acid + 0.0005 (9E)-tetradecenoic acid + 0.0005 (9Z,12Z,15Z,18Z)-TTA + 0.0005 (9Z,12Z,15Z,18Z,21Z)-TPA + 0.0005 10,13,16,19-docosatetraenoic acid + 0.0005 (10Z,13Z,16Z)-docosatrienoic acid + 0.0005 12,15,18,21-tetracosatetraenoic acid + 0.0005 13,16,19-docosatrienoic acid + 0.0005 7-palmitoleic acid + 0.0005 8,11-eicosadienoic acid + 0.0005 9-eicosenoic acid + 0.0005 9-heptadecylenic acid + 0.0011 adrenic acid + 0.0709 arachidonate + 0.0005 behenic acid + 0.0005 cerotic acid + 0.0005 cis-cetoleic acid + 0.0005 cis-erucic acid + 0.0005 cis-gondoic acid + 0.0271 cis-vaccenic acid + 0.0252 DHA + 0.0228 dihomo-gamma-linolenate + 0.0056 DPA + 0.0005 eicosanoate + 0.0005 elaidate + 0.0109 EPA + 0.0036 gamma-linolenate + 0.0005 heneicosanoic acid + 0.0005 lauric acid + 0.0005 lignocerate + 0.2479 linoleate + 0.0047 linolenate + 0.0005 margaric acid + 0.0005 mead acid + 0.0054 myristic acid + 0.0005 nervonic acid + 0.0005 nonadecylic acid + 0.1143 oleate + 0.0178 omega-3-arachidonic acid + 0.2781 palmitate + 0.0105 palmitolate + 0.0005 pentadecylic acid + 0.0005 physeteric acid + 0.1271 stearate + 0.0026 stearidonic acid + 0.0005 tricosanoic acid + 0.0005 tridecylic acid + 0.0005 ximenic acid  (endoplasmic reticulum)
   Evidence: PMID 16137923

28. Fatty acid pool formation and breakdown
   fatty acid pool <=> 0.0004 (10Z)-heptadecenoic acid + 0.0004 (11Z,14Z)-eicosadienoic acid + 0.0004 (11Z,14Z,17Z)-eicosatrienoic acid + 0.0004 (13Z)-eicosenoic acid + 0.0004 (13Z)-octadecenoic acid + 0.0004 (13Z,16Z)-docosadienoic acid + 0.0038 (4Z,7Z,10Z,13Z,16Z)-DPA + 0.0004 (6Z,9Z)-octadecadienoic acid + 0.0004 (6Z,9Z,12Z,15Z,18Z)-TPA + 0.0004 (6Z,9Z,12Z,15Z,18Z,21Z)-THA + 0.0004 (7Z)-octadecenoic acid + 0.0004 (7Z)-tetradecenoic acid + 0.0004 (9E)-tetradecenoic acid + 0.0004 (9Z,12Z,15Z,18Z)-TTA + 0.0004 (9Z,12Z,15Z,18Z,21Z)-TPA + 0.0004 10,13,16,19-docosatetraenoic acid + 0.0004 (10Z,13Z,16Z)-docosatrienoic acid + 0.0004 12,15,18,21-tetracosatetraenoic acid + 0.0004 13,16,19-docosatrienoic acid + 0.0004 7-palmitoleic acid + 0.0004 8,11-eicosadienoic acid + 0.0004 9-eicosenoic acid + 0.0004 9-heptadecylenic acid + 0.0014 adrenic acid + 0.1083 arachidonate + 0.0004 behenic acid + 0.0004 cerotic acid + 0.0004 cis-cetoleic acid + 0.0004 cis-erucic acid + 0.0004 cis-gondoic acid + 0.025 cis-vaccenic acid + 0.0278 DHA + 0.0215 dihomo-gamma-linolenate + 0.0059 DPA + 0.0004 eicosanoate + 0.0004 elaidate + 0.0116 EPA + 0.0029 gamma-linolenate + 0.0004 heneicosanoic acid + 0.0004 lauric acid + 0.0004 lignocerate + 0.1915 linoleate + 0.0084 linolenate + 0.0004 margaric acid + 0.0004 mead acid + 0.0133 myristic acid + 0.0004 nervonic acid + 0.0004 nonadecylic acid + 0.1545 oleate + 0.0115 omega-3-arachidonic acid + 0.222 palmitate + 0.0219 palmitolate + 0.0004 pentadecylic acid + 0.0004 physeteric acid + 0.1498 stearate + 0.0025 stearidonic acid + 0.0004 tricosanoic acid + 0.0004 tridecylic acid + 0.0004 ximenic acid  (endoplasmic reticulum)

29. TAG-chylomicron pool formation
   TAG-extraction => 0.5 TAG-chylomicron pool + 0.5 TAG-VLDL pool  (extracellular)

30. 1-acylglycerol-3-phosphate pool formation and breakdown
   1-acylglycerol-3P pool <=> 0.0004 1-acylglycerol-3P-10,13,16,19-doco + 0.0004 1-acylglycerol-3P-10,13,16-docosa + 0.0004 1-acylglycerol-3P-10-heptade + 0.0004 1-acylglycerol-3P-11,14,17-eico + 0.0004 1-acylglycerol-3P-11,14-eicosa + 0.0004 1-acylglycerol-3P-11-docose + 0.0004 1-acylglycerol-3P-11-eico + 0.0004 1-acylglycerol-3P-12,15,18,21-tetra + 0.0004 1-acylglycerol-3P-13,16,19-doco + 0.0004 1-acylglycerol-3P-13,16-docosa + 0.0004 1-acylglycerol-3P-13-docose + 0.0004 1-acylglycerol-3P-13-eicose + 0.0004 1-acylglycerol-3P-13-octade + 0.0004 1-acylglycerol-3P-15-tetra + 0.0278 1-acylglycerol-3P-4,7,10,13,16,19-doco + 0.0038 1-acylglycerol-3P-4,7,10,13,16-docosa + 0.0116 1-acylglycerol-3P-5,8,11,14,17-eico + 0.0004 1-acylglycerol-3P-5,8,11-eico + 0.0004 1-acylglycerol-3P-5-tetrade + 0.0004 1-acylglycerol-3P-6,9,12,15,18,21-tetra + 0.0004 1-acylglycerol-3P-6,9,12,15,18-tetraco + 0.0025 1-acylglycerol-3P-6,9,12,15-octa + 0.0004 1-acylglycerol-3P-6,9-octa + 0.0059 1-acylglycerol-3P-7,10,13,16,19-docosa + 0.0014 1-acylglycerol-3P-7,10,13,16-docosa + 0.0004 1-acylglycerol-3P-7-hexade + 0.0004 1-acylglycerol-3P-7-octade + 0.0004 1-acylglycerol-3P-7-tetrade + 0.0115 1-acylglycerol-3P-8,11,14,17-eico + 0.0004 1-acylglycerol-3P-8,11-eico + 0.0004 1-acylglycerol-3P-9,12,15,18,21-tetra + 0.0004 1-acylglycerol-3P-9,12,15,18-tetraco + 0.0004 1-acylglycerol-3P-9-eicose + 0.0004 1-acylglycerol-3P-9-heptade + 0.0004 1-acylglycerol-3P-9-octade + 0.0004 1-acylglycerol-3P-9-tetrade + 0.1083 1-acylglycerol-3P-arach + 0.025 1-acylglycerol-3P-cis-vac + 0.0215 1-acylglycerol-3P-dihomo-gamma + 0.0004 1-acylglycerol-3P-docosa + 0.0004 1-acylglycerol-3P-eico + 0.0029 1-acylglycerol-3P-gamma-lin + 0.0004 1-acylglycerol-3P-heneico + 0.0004 1-acylglycerol-3P-heptade + 0.0004 1-acylglycerol-3P-hexacosa + 0.0004 1-acylglycerol-3P-hexecose + 0.0004 1-acylglycerol-3P-laur + 0.1915 1-acylglycerol-3P-lin + 0.0084 1-acylglycerol-3P-linolen + 0.0133 1-acylglycerol-3P-myrist + 0.0004 1-acylglycerol-3P-nanode + 0.1545 1-acylglycerol-3P-ol + 0.222 1-acylglycerol-3P-palm + 0.0219 1-acylglycerol-3P-palmn + 0.0004 1-acylglycerol-3P-pentade + 0.1498 1-acylglycerol-3P-stea + 0.0004 1-acylglycerol-3P-tetraco + 0.0004 1-acylglycerol-3P-trico + 0.0004 1-acylglycerol-3P-tridec  (cytosol)

31. 1-acylglycerol-3P-LD-TG1 pool (liver tissue) formation
   0.0001 1-acylglycerol-3P-10,13,16,19-doco + 0.0001 1-acylglycerol-3P-10,13,16-docosa + 0.0001 1-acylglycerol-3P-10-heptade + 0.0001 1-acylglycerol-3P-11,14,17-eico + 0.0001 1-acylglycerol-3P-11,14-eicosa + 0.0001 1-acylglycerol-3P-11-docose + 0.0001 1-acylglycerol-3P-11-eico + 0.0001 1-acylglycerol-3P-12,15,18,21-tetra + 0.0001 1-acylglycerol-3P-13,16,19-doco + 0.0001 1-acylglycerol-3P-13,16-docosa + 0.0001 1-acylglycerol-3P-13-docose + 0.0001 1-acylglycerol-3P-13-eicose + 0.0001 1-acylglycerol-3P-13-octade + 0.0001 1-acylglycerol-3P-15-tetra + 0.0005 1-acylglycerol-3P-4,7,10,13,16,19-doco + 0.0001 1-acylglycerol-3P-4,7,10,13,16-docosa + 0.0013 1-acylglycerol-3P-5,8,11,14,17-eico + 0.0001 1-acylglycerol-3P-5,8,11-eico + 0.0001 1-acylglycerol-3P-5-tetrade + 0.0001 1-acylglycerol-3P-6,9,12,15,18,21-tetra + 0.0001 1-acylglycerol-3P-6,9,12,15,18-tetraco + 0.0028 1-acylglycerol-3P-6,9,12,15-octa + 0.0001 1-acylglycerol-3P-6,9-octa + 0.0017 1-acylglycerol-3P-7,10,13,16,19-docosa + 0.0001 1-acylglycerol-3P-7,10,13,16-docosa + 0.0286 1-acylglycerol-3P-7-hexade + 0.0001 1-acylglycerol-3P-7-octade + 0.0001 1-acylglycerol-3P-7-tetrade + 0.0001 1-acylglycerol-3P-8,11,14,17-eico + 0.0001 1-acylglycerol-3P-8,11-eico + 0.0001 1-acylglycerol-3P-9,12,15,18,21-tetra + 0.0001 1-acylglycerol-3P-9,12,15,18-tetraco + 0.0001 1-acylglycerol-3P-9-eicose + 0.0001 1-acylglycerol-3P-9-heptade + 0.0001 1-acylglycerol-3P-9-octade + 0.0001 1-acylglycerol-3P-9-tetrade + 0.0024 1-acylglycerol-3P-arach + 0.0208 1-acylglycerol-3P-cis-vac + 0.0013 1-acylglycerol-3P-dihomo-gamma + 0.0001 1-acylglycerol-3P-docosa + 0.0001 1-acylglycerol-3P-eico + 0.0048 1-acylglycerol-3P-gamma-lin + 0.0001 1-acylglycerol-3P-heneico + 0.0001 1-acylglycerol-3P-heptade + 0.0001 1-acylglycerol-3P-hexacosa + 0.0001 1-acylglycerol-3P-hexecose + 0.0001 1-acylglycerol-3P-laur + 0.0741 1-acylglycerol-3P-lin + 0.0037 1-acylglycerol-3P-linolen + 0.0096 1-acylglycerol-3P-myrist + 0.0001 1-acylglycerol-3P-nanode + 0.122 1-acylglycerol-3P-ol + 0.64 1-acylglycerol-3P-palm + 0.0001 1-acylglycerol-3P-palmn + 0.0001 1-acylglycerol-3P-pentade + 0.082 1-acylglycerol-3P-stea + 0.0001 1-acylglycerol-3P-tetraco + 0.0001 1-acylglycerol-3P-trico + 0.0001 1-acylglycerol-3P-tridec => 1-acylglycerol-3P-LD-TG1 pool (liver tissue)  (cytosol)
   Evidence: PMID 16137923

32. 1-acylglycerol-3P-LD-PC pool (liver tissue) formation
   0.0005 1-acylglycerol-3P-10,13,16,19-doco + 0.0005 1-acylglycerol-3P-10,13,16-docosa + 0.0005 1-acylglycerol-3P-10-heptade + 0.0005 1-acylglycerol-3P-11,14,17-eico + 0.0005 1-acylglycerol-3P-11,14-eicosa + 0.0005 1-acylglycerol-3P-11-docose + 0.0005 1-acylglycerol-3P-11-eico + 0.0005 1-acylglycerol-3P-12,15,18,21-tetra + 0.0005 1-acylglycerol-3P-13,16,19-doco + 0.0005 1-acylglycerol-3P-13,16-docosa + 0.0005 1-acylglycerol-3P-13-docose + 0.0005 1-acylglycerol-3P-13-eicose + 0.0005 1-acylglycerol-3P-13-octade + 0.0005 1-acylglycerol-3P-15-tetra + 0.0252 1-acylglycerol-3P-4,7,10,13,16,19-doco + 0.0039 1-acylglycerol-3P-4,7,10,13,16-docosa + 0.0109 1-acylglycerol-3P-5,8,11,14,17-eico + 0.0005 1-acylglycerol-3P-5,8,11-eico + 0.0005 1-acylglycerol-3P-5-tetrade + 0.0005 1-acylglycerol-3P-6,9,12,15,18,21-tetra + 0.0005 1-acylglycerol-3P-6,9,12,15,18-tetraco + 0.0026 1-acylglycerol-3P-6,9,12,15-octa + 0.0005 1-acylglycerol-3P-6,9-octa + 0.0056 1-acylglycerol-3P-7,10,13,16,19-docosa + 0.0011 1-acylglycerol-3P-7,10,13,16-docosa + 0.0105 1-acylglycerol-3P-7-hexade + 0.0005 1-acylglycerol-3P-7-octade + 0.0005 1-acylglycerol-3P-7-tetrade + 0.0178 1-acylglycerol-3P-8,11,14,17-eico + 0.0005 1-acylglycerol-3P-8,11-eico + 0.0005 1-acylglycerol-3P-9,12,15,18,21-tetra + 0.0005 1-acylglycerol-3P-9,12,15,18-tetraco + 0.0005 1-acylglycerol-3P-9-eicose + 0.0005 1-acylglycerol-3P-9-heptade + 0.0005 1-acylglycerol-3P-9-octade + 0.0005 1-acylglycerol-3P-9-tetrade + 0.0709 1-acylglycerol-3P-arach + 0.0271 1-acylglycerol-3P-cis-vac + 0.0228 1-acylglycerol-3P-dihomo-gamma + 0.0005 1-acylglycerol-3P-docosa + 0.0005 1-acylglycerol-3P-eico + 0.0036 1-acylglycerol-3P-gamma-lin + 0.0005 1-acylglycerol-3P-heneico + 0.0005 1-acylglycerol-3P-heptade + 0.0005 1-acylglycerol-3P-hexacosa + 0.0005 1-acylglycerol-3P-hexecose + 0.0005 1-acylglycerol-3P-laur + 0.2479 1-acylglycerol-3P-lin + 0.0047 1-acylglycerol-3P-linolen + 0.0054 1-acylglycerol-3P-myrist + 0.0005 1-acylglycerol-3P-nanode + 0.1143 1-acylglycerol-3P-ol + 0.2781 1-acylglycerol-3P-palm + 0.0005 1-acylglycerol-3P-palmn + 0.0005 1-acylglycerol-3P-pentade + 0.1271 1-acylglycerol-3P-stea + 0.0005 1-acylglycerol-3P-tetraco + 0.0005 1-acylglycerol-3P-trico + 0.0005 1-acylglycerol-3P-tridec => 1-acylglycerol-3P-LD-PC pool (liver tissue)  (cytosol)
   Evidence: PMID 16137924

33. 1-acylglycerol-3P-LD-PE pool (liver tissue) formation
   0.0005 1-acylglycerol-3P-10,13,16,19-doco + 0.0005 1-acylglycerol-3P-10,13,16-docosa + 0.0005 1-acylglycerol-3P-10-heptade + 0.0005 1-acylglycerol-3P-11,14,17-eico + 0.0005 1-acylglycerol-3P-11,14-eicosa + 0.0005 1-acylglycerol-3P-11-docose + 0.0005 1-acylglycerol-3P-11-eico + 0.0005 1-acylglycerol-3P-12,15,18,21-tetra + 0.0005 1-acylglycerol-3P-13,16,19-doco + 0.0005 1-acylglycerol-3P-13,16-docosa + 0.0005 1-acylglycerol-3P-13-docose + 0.0005 1-acylglycerol-3P-13-eicose + 0.0005 1-acylglycerol-3P-13-octade + 0.0005 1-acylglycerol-3P-15-tetra + 0.0459 1-acylglycerol-3P-4,7,10,13,16,19-doco + 0.0052 1-acylglycerol-3P-4,7,10,13,16-docosa + 0.0221 1-acylglycerol-3P-5,8,11,14,17-eico + 0.0005 1-acylglycerol-3P-5,8,11-eico + 0.0005 1-acylglycerol-3P-5-tetrade + 0.0005 1-acylglycerol-3P-6,9,12,15,18,21-tetra + 0.0005 1-acylglycerol-3P-6,9,12,15,18-tetraco + 0.0025 1-acylglycerol-3P-6,9,12,15-octa + 0.0005 1-acylglycerol-3P-6,9-octa + 0.0067 1-acylglycerol-3P-7,10,13,16,19-docosa + 0.0007 1-acylglycerol-3P-7,10,13,16-docosa + 0.0327 1-acylglycerol-3P-7-hexade + 0.0005 1-acylglycerol-3P-7-octade + 0.0005 1-acylglycerol-3P-7-tetrade + 0.0163 1-acylglycerol-3P-8,11,14,17-eico + 0.0005 1-acylglycerol-3P-8,11-eico + 0.0005 1-acylglycerol-3P-9,12,15,18,21-tetra + 0.0005 1-acylglycerol-3P-9,12,15,18-tetraco + 0.0005 1-acylglycerol-3P-9-eicose + 0.0005 1-acylglycerol-3P-9-heptade + 0.0005 1-acylglycerol-3P-9-octade + 0.0005 1-acylglycerol-3P-9-tetrade + 0.2125 1-acylglycerol-3P-arach + 0.0285 1-acylglycerol-3P-cis-vac + 0.0411 1-acylglycerol-3P-dihomo-gamma + 0.0005 1-acylglycerol-3P-docosa + 0.0005 1-acylglycerol-3P-eico + 0.0011 1-acylglycerol-3P-gamma-lin + 0.0005 1-acylglycerol-3P-heneico + 0.0005 1-acylglycerol-3P-heptade + 0.0005 1-acylglycerol-3P-hexacosa + 0.0005 1-acylglycerol-3P-hexecose + 0.0005 1-acylglycerol-3P-laur + 0.1312 1-acylglycerol-3P-lin + 0.0166 1-acylglycerol-3P-linolen + 0.0319 1-acylglycerol-3P-myrist + 0.0005 1-acylglycerol-3P-nanode + 0.0619 1-acylglycerol-3P-ol + 0.1243 1-acylglycerol-3P-palm + 0.0005 1-acylglycerol-3P-palmn + 0.0005 1-acylglycerol-3P-pentade + 0.1983 1-acylglycerol-3P-stea + 0.0005 1-acylglycerol-3P-tetraco + 0.0005 1-acylglycerol-3P-trico + 0.0005 1-acylglycerol-3P-tridec => 1-acylglycerol-3P-LD-PE pool (liver tissue)  (cytosol)
   Evidence: PMID 16137925